AGORA2 Oligella urethralis DNF00040: ROS detoxification
Organism: Oligella urethralis DNF00040
3 reactions and 5 genes.
Reactions are grouped by the subsystem they have in other AGORA2 strains.

1. Superoxide Dismutase (SPODM), EC 1.15.1.1
   2 proton + 2 superoxide → Hydrogen peroxide + O2  (cytoplasm)
   Genes: HMPREF2130_RS08905 or HMPREF2130_RS01210

2. hydrogen peroxide reductase (thioredoxin) (THIORDXi), EC 1.11.1.7
   Hydrogen peroxide + Reduced thioredoxin → 2 Water + Oxidized thioredoxin  (cytoplasm)
   Genes: HMPREF2130_RS08500 or HMPREF2130_RS08615

3. Hydrogen-Peroxide:Hydrogen-Peroxide Oxidoreductase Ec:1.11.1.6 (r0010)
   2 Hydrogen peroxide → 2 Water + O2  (cytoplasm)
   Genes: HMPREF2130_RS07540

Genes: HMPREF2130_RS08905, HMPREF2130_RS01210, HMPREF2130_RS08500, HMPREF2130_RS08615, HMPREF2130_RS07540